Pathway: Acarbose and validamycin biosynthesis - Prosthecochloris sp. SCSIO W1101
KEGG pathway prow00525
Organism: Prosthecochloris sp. SCSIO W1101 (Prokaryotes > Bacteria > Chlorobiota > Prosthecochloris)
Genes are placed on KEGG's reference pathway by orthology. The organism may not use every step.
Class: Metabolism > Biosynthesis of other secondary metabolites

Reactions:
  D-Glucose 1-phosphate => dTDP-glucose. dTTP + D-Glucose 1-phosphate <=> Diphosphate + dTDP-glucose (R02328, EC 2.7.7.24). Catalysed by glucose-1-phosphate thymidylyltransferase: rfbA (OO006_02970), OO006_04735.
  dTDP-glucose => dTDP-4-oxo-6-deoxy-D-glucose. dTDP-glucose <=> dTDP-4-oxo-6-deoxy-D-glucose + H2O (R06513, EC 4.2.1.46). Catalysed by dTDP-glucose 4,6-dehydratase: rfbB (OO006_02980).
